A KEGG organism pathway
Organism: Beijerinckiaceae bacterium RH AL1 (Prokaryotes > Bacteria > Alphaproteobacteria > unclassified Beijerinckiaceae) (part 2 of 2)
Projected from a reference pathway through KEGG orthologs, so not all of it need apply to this organism.

Reaction sequence 15
Step 6: 5-Amino-6-(1-D-ribitylamino)uracil + L-3,4-Dihydroxybutan-2-one 4-phosphate => 6,7-Dimethyl-8-(D-ribityl)lumazine. 5-Amino-6-(1-D-ribitylamino)uracil + L-3,4-Dihydroxybutan-2-one 4-phosphate <=> 6,7-Dimethyl-8-(D-ribityl)lumazine + 2 H2O + Orthophosphate (R04457, EC 2.5.1.78). Catalysed by 6,7-dimethyl-8-ribityllumazine synthase: ribE_1 (RHAL1_01479).
Step 7: 6,7-Dimethyl-8-(D-ribityl)lumazine => Riboflavin. 2 6,7-Dimethyl-8-(D-ribityl)lumazine <=> Riboflavin + 5-Amino-6-(1-D-ribitylamino)uracil (R00066, EC 2.5.1.9). Catalysed by riboflavin synthase: ribE_2 (RHAL1_01797).
Step 8: Riboflavin => FMN. ATP + Riboflavin <=> ADP + FMN (R00549, EC 2.7.1.26). Catalysed by riboflavin kinase / FMN adenylyltransferase: ribF (RHAL1_03550).
Step 9: FMN => FAD. ATP + FMN <=> Diphosphate + FAD (R00161, EC 2.7.7.2). Catalysed by riboflavin kinase / FMN adenylyltransferase: ribF.

Reaction sequence 16 (genes listed for only part of it)
Step 1: L-Glutamate => L-Glutamyl-tRNA(Glu). tRNA(Glu) + L-Glutamate + ATP <=> L-Glutamyl-tRNA(Glu) + Diphosphate + AMP (R05578, EC 6.1.1.17). Catalysed by glutamyl-tRNA synthetase: gltX_1 (RHAL1_01471), gltX_2 (RHAL1_01992).
Step 2: L-Glutamyl-tRNA(Glu) => (S)-4-Amino-5-oxopentanoate. Reaction R04109. No gene is listed for this step.
Step 3: (S)-4-Amino-5-oxopentanoate => 5-Aminolevulinate. Reaction R02272. No gene is listed for this step.
Step 4: 5-Aminolevulinate => Porphobilinogen. 2 5-Aminolevulinate <=> Porphobilinogen + 2 H2O (R00036, EC 4.2.1.24). Catalysed by porphobilinogen synthase: hemB (RHAL1_01766).
Step 5: Porphobilinogen => Hydroxymethylbilane. 4 Porphobilinogen + H2O <=> Hydroxymethylbilane + 4 Ammonia (R00084, EC 2.5.1.61). Catalysed by hydroxymethylbilane synthase: hemC (RHAL1_01011).
Step 6: Hydroxymethylbilane => Uroporphyrinogen III. Hydroxymethylbilane <=> Uroporphyrinogen III + H2O (R03165, EC 4.2.1.75). Catalysed by uroporphyrinogen-III synthase: RHAL1_01010.
Step 7: Uroporphyrinogen III => Coproporphyrinogen III. Uroporphyrinogen III <=> Coproporphyrinogen III + 4 CO2 (R03197, EC 4.1.1.37). Catalysed by uroporphyrinogen decarboxylase: hemE (RHAL1_04183).
Step 8: Coproporphyrinogen III => Protoporphyrinogen IX. Coproporphyrinogen III + Oxygen <=> Protoporphyrinogen IX + 2 CO2 + 2 H2O (R03220, EC 1.3.3.3). Catalysed by coproporphyrinogen III oxidase: hemF (RHAL1_03930).
Step 9: Protoporphyrinogen IX => Protoporphyrin. Protoporphyrinogen IX + 3 Acceptor <=> Protoporphyrin + 3 Reduced acceptor (R12605, EC 1.3.99.-). Catalysed by protoporphyrinogen IX oxidase: RHAL1_00789.
Step 10: Protoporphyrin => Heme. Protoporphyrin + Fe2+ <=> Heme + 2 H+ (R00310, EC 4.98.1.1). Catalysed by protoporphyrin/coproporphyrin ferrochelatase: hemH (RHAL1_02899).

Reaction sequence 17 (genes listed for only part of it)
Step 1: Malonyl-[acyl-carrier protein] => Malonyl-[acp] methyl ester. Reaction R09543. No gene is listed for this step.
Step 2: Malonyl-[acp] methyl ester => 3-Ketoglutaryl-[acp] methyl ester. Malonyl-[acp] methyl ester + Malonyl-[acyl-carrier protein] <=> 3-Ketoglutaryl-[acp] methyl ester + CO2 + Acyl-carrier protein (R10115, EC 2.3.1.179, 2.3.1.41). Catalysed by 3-oxoacyl-[acyl-carrier-protein] synthase I: fabB (RHAL1_03762); 3-oxoacyl-[acyl-carrier-protein] synthase II: fabF (RHAL1_02569).
Step 3: 3-Ketoglutaryl-[acp] methyl ester => 3-Hydroxyglutaryl-[acp] methyl ester. 3-Ketoglutaryl-[acp] methyl ester + NADPH + H+ <=> 3-Hydroxyglutaryl-[acp] methyl ester + NADP+ (R10116, EC 1.1.1.100). Catalysed by 3-oxoacyl-[acyl-carrier protein] reductase: RHAL1_00819, fabG (RHAL1_02567), RHAL1_03110, bdcA (RHAL1_03367).
Step 4: 3-Hydroxyglutaryl-[acp] methyl ester => Enoylglutaryl-[acp] methyl ester. 3-Hydroxyglutaryl-[acp] methyl ester <=> Enoylglutaryl-[acp] methyl ester + H2O (R10117, EC 4.2.1.59). Catalysed by 3-hydroxyacyl-[acyl-carrier-protein] dehydratase: fabZ (RHAL1_01363).
Step 5: Enoylglutaryl-[acp] methyl ester => Glutaryl-[acp] methyl ester. Enoylglutaryl-[acp] methyl ester + NADPH + H+ <=> Glutaryl-[acp] methyl ester + NADP+ (R10118, EC 1.3.1.10). Catalysed by enoyl-[acyl-carrier protein] reductase I: fabI_1 (RHAL1_01623), fabI_2 (RHAL1_03763).
Step 6: Glutaryl-[acp] methyl ester => 3-Ketopimeloyl-[acp] methyl ester. Glutaryl-[acp] methyl ester + Malonyl-[acyl-carrier protein] <=> 3-Ketopimeloyl-[acp] methyl ester + CO2 + Acyl-carrier protein (R10119, EC 2.3.1.179, 2.3.1.41). Catalysed by 3-oxoacyl-[acyl-carrier-protein] synthase I: fabB; 3-oxoacyl-[acyl-carrier-protein] synthase II: fabF.
Step 7: 3-Ketopimeloyl-[acp] methyl ester => 3-Hydroxypimeloyl-[acp] methyl ester. 3-Ketopimeloyl-[acp] methyl ester + NADPH + H+ <=> 3-Hydroxypimeloyl-[acp] methyl ester + NADP+ (R10120, EC 1.1.1.100). Catalysed by 3-oxoacyl-[acyl-carrier protein] reductase: RHAL1_00819, fabG, RHAL1_03110, bdcA.
Step 8: 3-Hydroxypimeloyl-[acp] methyl ester => Enoylpimeloyl-[acp] methyl ester. 3-Hydroxypimeloyl-[acp] methyl ester <=> Enoylpimeloyl-[acp] methyl ester + H2O (R10121, EC 4.2.1.59). Catalysed by 3-hydroxyacyl-[acyl-carrier-protein] dehydratase: fabZ.
Step 9: Enoylpimeloyl-[acp] methyl ester => Pimeloyl-[acyl-carrier protein] methyl ester. Enoylpimeloyl-[acp] methyl ester + NADPH + H+ <=> Pimeloyl-[acyl-carrier protein] methyl ester + NADP+ (R10122, EC 1.3.1.10). Catalysed by enoyl-[acyl-carrier protein] reductase I: fabI_1, fabI_2.
Step 10: Pimeloyl-[acyl-carrier protein] methyl ester => Pimeloyl-[acyl-carrier protein]. Reaction R09725. No gene is listed for this step.

Reaction sequence 18 (genes listed for only part of it)
Step 1: GTP => 2,5-Diamino-6-(5-phospho-D-ribosylamino)pyrimidin-4(3H)-one. Reaction R00425 (ribBA), as in step 1 of reaction sequence 15.
Step 2: 2,5-Diamino-6-(5-phospho-D-ribosylamino)pyrimidin-4(3H)-one => Dihydroneopterin phosphate. Reaction R11072. No gene is listed for this step.
Step 3: Dihydroneopterin phosphate => 7,8-Dihydroneopterin. Reaction R04621. No gene is listed for this step.
Step 4: 7,8-Dihydroneopterin => 6-(Hydroxymethyl)-7,8-dihydropterin. 7,8-Dihydroneopterin <=> Glycolaldehyde + 6-(Hydroxymethyl)-7,8-dihydropterin (R03504, EC 4.1.2.25). Catalysed by 7,8-dihydroneopterin aldolase/epimerase/oxygenase: folB (RHAL1_01224).
Step 5: 6-(Hydroxymethyl)-7,8-dihydropterin => 6-Hydroxymethyl-7,8-dihydropterin diphosphate. ATP + 6-(Hydroxymethyl)-7,8-dihydropterin <=> AMP + 6-Hydroxymethyl-7,8-dihydropterin diphosphate (R03503, EC 2.7.6.3). Catalysed by 2-amino-4-hydroxy-6-hydroxymethyldihydropteridine diphosphokinase: folK (RHAL1_00486).
Step 6: From the product of step 4: 6-(Hydroxymethyl)-7,8-dihydropterin => Dihydropteroate. 6-(Hydroxymethyl)-7,8-dihydropterin + 4-Aminobenzoate <=> Dihydropteroate + H2O (R03066, EC 2.5.1.15). Catalysed by dihydropteroate synthase: folP (RHAL1_00487).
Step 7: From the product of step 5: 6-Hydroxymethyl-7,8-dihydropterin diphosphate => Dihydropteroate. 6-Hydroxymethyl-7,8-dihydropterin diphosphate + 4-Aminobenzoate <=> Diphosphate + Dihydropteroate (R03067, EC 2.5.1.15). Catalysed by dihydropteroate synthase: folP.
Step 8: Dihydropteroate => Dihydrofolate. ATP + Dihydropteroate + L-Glutamate <=> ADP + Orthophosphate + Dihydrofolate (R02237, EC 6.3.2.12, 6.3.2.17). Catalysed by dihydrofolate synthase / folylpolyglutamate synthase: RHAL1_01252.
Step 9: Dihydrofolate <=> Tetrahydrofolate. Tetrahydrofolate + NAD+ <=> Dihydrofolate + NADH + H+ (R00936, EC 1.5.1.3). Catalysed by dihydrofolate reductase: dhfrIII (RHAL1_02187). Alternatively: Tetrahydrofolate + NADP+ <=> Dihydrofolate + NADPH + H+ (R00939, EC 1.5.1.3). Catalysed by dihydrofolate reductase: dhfrIII.

Reaction sequence 19
Step 1: L-Glutamine => Carbamoyl phosphate. 2 ATP + L-Glutamine + HCO3- + H2O <=> 2 ADP + Orthophosphate + L-Glutamate + Carbamoyl phosphate (R00575, EC 6.3.5.5). Catalysed by carbamoyl-phosphate synthase large subunit: carB (RHAL1_03962); carbamoyl-phosphate synthase small subunit: carA (RHAL1_03527).
Step 2: Carbamoyl phosphate => N-Carbamoyl-L-aspartate. Carbamoyl phosphate + L-Aspartate <=> Orthophosphate + N-Carbamoyl-L-aspartate (R01397, EC 2.1.3.2). Catalysed by aspartate carbamoyltransferase catalytic subunit: pyrB (RHAL1_02228).
Step 3: N-Carbamoyl-L-aspartate => (S)-Dihydroorotate. (S)-Dihydroorotate + H2O <=> N-Carbamoyl-L-aspartate (R01993, EC 3.5.2.3). Catalysed by dihydroorotase: RHAL1_01150, pyrC (RHAL1_02225).
Step 4: (S)-Dihydroorotate => Orotate. (S)-Dihydroorotate + Quinone <=> Orotate + Hydroquinone (R01868, EC 1.3.5.2). Catalysed by dihydroorotate dehydrogenase: pyrD (RHAL1_01006).
Step 5: Orotate + 5-Phospho-alpha-D-ribose 1-diphosphate => Orotidine 5'-phosphate. Orotidine 5'-phosphate + Diphosphate <=> Orotate + 5-Phospho-alpha-D-ribose 1-diphosphate (R01870, EC 2.4.2.10). Catalysed by orotate phosphoribosyltransferase: pyrE (RHAL1_04132).
Step 6: Orotidine 5'-phosphate => UMP. Orotidine 5'-phosphate <=> UMP + CO2 (R00965, EC 4.1.1.23). Catalysed by orotidine-5'-phosphate decarboxylase: pyrF (RHAL1_00158).

Reaction sequence 20 (genes listed for only part of it)
Step 1: Sulfur-carrier protein => Adenylyl-[sulfur-carrier protein]. Reaction R07459. No gene is listed for this step.
Step 2: Adenylyl-[sulfur-carrier protein] => Thiocarboxy-[sulfur-carrier protein]. Reaction R07461. No gene is listed for this step.
Step 3: New starting compound: Glycine => Iminoglycine. Glycine + Oxygen <=> Iminoglycine + Hydrogen peroxide (R07463, EC 1.4.3.19). Catalysed by glycine oxidase: thiO (RHAL1_00101).
Step 4: 1-Deoxy-D-xylulose 5-phosphate + Iminoglycine + Thiocarboxy-[sulfur-carrier protein] => 2-[(2R,5Z)-2-Carboxy-4-methylthiazol-5(2H)-ylidene]ethyl phosphate. 1-Deoxy-D-xylulose 5-phosphate + Iminoglycine + Thiocarboxy-[sulfur-carrier protein] <=> 2-[(2R,5Z)-2-Carboxy-4-methylthiazol-5(2H)-ylidene]ethyl phosphate + Sulfur-carrier protein + 2 H2O (R10247, EC 2.8.1.10). Catalysed by thiazole synthase: thiG (RHAL1_00103).
Step 5: 2-[(2R,5Z)-2-Carboxy-4-methylthiazol-5(2H)-ylidene]ethyl phosphate => 2-(2-Carboxy-4-methylthiazol-5-yl)ethyl phosphate. Reaction R09977. No gene is listed for this step.
Step 6: New starting compound: Aminoimidazole ribotide => 4-Amino-2-methyl-5-(phosphooxymethyl)pyrimidine. Reaction R03472 (thiC), as in step 3 of reaction sequence 7.
Step 7: 4-Amino-2-methyl-5-(phosphooxymethyl)pyrimidine => 4-Amino-5-hydroxymethyl-2-methylpyrimidine diphosphate. Reaction R04509 (thiD), as in step 4 of reaction sequence 7.
Step 8: 4-Amino-5-hydroxymethyl-2-methylpyrimidine diphosphate + 2-(2-Carboxy-4-methylthiazol-5-yl)ethyl phosphate => Thiamin monophosphate. Reaction R10712 (thiE, RHAL1_04156), as in step 5 of reaction sequence 7.
Step 9: Thiamin monophosphate => Thiamin diphosphate. Reaction R00617 (thiL), as in step 6 of reaction sequence 7.

Reaction sequence 21 (genes listed for only part of it)
Step 1: Chorismate <=> 4-Hydroxybenzoate. Reaction R01302. No gene is listed for this step.
Step 2: 4-Hydroxybenzoate + all-trans-Polyprenyl diphosphate => 4-Hydroxy-3-polyprenylbenzoate. all-trans-Polyprenyl diphosphate + 4-Hydroxybenzoate <=> 4-Hydroxy-3-polyprenylbenzoate + Diphosphate (R05000, EC 2.5.1.39). Catalysed by 4-hydroxybenzoate polyprenyltransferase: RHAL1_00010.
Step 3: 4-Hydroxy-3-polyprenylbenzoate => 2-Polyprenylphenol. Reaction R04985. No gene is listed for this step.
Step 4: 2-Polyprenylphenol => 2-Polyprenyl-6-hydroxyphenol. Reaction R08768. No gene is listed for this step.
Step 5: 2-Polyprenyl-6-hydroxyphenol => 2-Polyprenyl-6-methoxyphenol. 2-Polyprenyl-6-hydroxyphenol + S-Adenosyl-L-methionine <=> 2-Polyprenyl-6-methoxyphenol + S-Adenosyl-L-homocysteine (R08769, EC 2.1.1.222). Catalysed by 2-polyprenyl-6-hydroxyphenyl methylase / 3-demethylubiquinone-9 3-methyltransferase: ubiG (RHAL1_03747).
Step 6: 2-Polyprenyl-6-methoxyphenol => 2-Methoxy-6-all-trans-polyprenyl-1,4-benzoquinol. 2-Polyprenyl-6-methoxyphenol + Oxygen <=> 2-Methoxy-6-all-trans-polyprenyl-1,4-benzoquinol + H2O (R12658, EC 1.14.13.-). Catalysed by 2-octaprenyl-6-methoxyphenol hydroxylase: RHAL1_01882.
Step 7: 2-Methoxy-6-all-trans-polyprenyl-1,4-benzoquinol => 5-Methoxy-2-methyl-3-(all-trans-polyprenyl)benzene-1,4-diol. S-Adenosyl-L-methionine + 2-Methoxy-6-all-trans-polyprenyl-1,4-benzoquinol <=> S-Adenosyl-L-homocysteine + 5-Methoxy-2-methyl-3-(all-trans-polyprenyl)benzene-1,4-diol (R09737, EC 2.1.1.201). Catalysed by demethylmenaquinone methyltransferase / 2-methoxy-6-polyprenyl-1,4-benzoquinol methylase: ubiE_2 (RHAL1_03854).
Step 8: 5-Methoxy-2-methyl-3-(all-trans-polyprenyl)benzene-1,4-diol => 3-Demethylubiquinol. Reaction R12067. No gene is listed for this step.
Step 9: 3-Demethylubiquinol => Ubiquinol. S-Adenosyl-L-methionine + 3-Demethylubiquinol <=> S-Adenosyl-L-homocysteine + Ubiquinol (R12657, EC 2.1.1.64). Catalysed by 2-polyprenyl-6-hydroxyphenyl methylase / 3-demethylubiquinone-9 3-methyltransferase: ubiG.

Reaction sequence 22 (genes listed for only part of it)
Step 1: D-Erythrose 4-phosphate <=> 4-Phospho-D-erythronate. Reaction R01825. No gene is listed for this step.
Step 2: 4-Phospho-D-erythronate <=> 2-Oxo-3-hydroxy-4-phosphobutanoate. Reaction R04210. No gene is listed for this step.
Step 3: 2-Oxo-3-hydroxy-4-phosphobutanoate <=> O-Phospho-4-hydroxy-L-threonine. O-Phospho-4-hydroxy-L-threonine + 2-Oxoglutarate <=> 2-Oxo-3-hydroxy-4-phosphobutanoate + L-Glutamate (R05085, EC 2.6.1.52). Catalysed by phosphoserine aminotransferase: serC (RHAL1_03502).
Step 4: O-Phospho-4-hydroxy-L-threonine => 2-Amino-3-oxo-4-phosphonooxybutyrate. O-Phospho-4-hydroxy-L-threonine + NAD+ <=> 2-Amino-3-oxo-4-phosphonooxybutyrate + NADH + H+ (R05681, EC 1.1.1.262). Catalysed by 4-hydroxythreonine-4-phosphate dehydrogenase: pdxA (RHAL1_02269).
Step 5: 2-Amino-3-oxo-4-phosphonooxybutyrate => 3-Amino-2-oxopropyl phosphate. 2-Amino-3-oxo-4-phosphonooxybutyrate <=> 3-Amino-2-oxopropyl phosphate + CO2 (R07406, EC 1.1.1.262). Catalysed by 4-hydroxythreonine-4-phosphate dehydrogenase: pdxA.
Step 6: 3-Amino-2-oxopropyl phosphate => Pyridoxine phosphate. 3-Amino-2-oxopropyl phosphate + 1-Deoxy-D-xylulose 5-phosphate <=> Pyridoxine phosphate + Orthophosphate + 2 H2O (R05838, EC 2.6.99.2). Catalysed by pyridoxine 5-phosphate synthase: pdxJ (RHAL1_02198).
Step 7: Pyridoxine phosphate => Pyridoxal phosphate. Pyridoxine phosphate + Oxygen <=> Hydrogen peroxide + Pyridoxal phosphate (R00278, EC 1.4.3.5). Catalysed by pyridoxamine 5'-phosphate oxidase: pdxH (RHAL1_01508).

Further reactions
  1,4-Dihydroxy-2-naphthoyl-CoA => 1,4-Dihydroxy-2-naphthoate. 1,4-Dihydroxy-2-naphthoyl-CoA + H2O <=> 1,4-Dihydroxy-2-naphthoate + CoA (R07262, EC 3.1.2.28). Catalysed by 1,4-dihydroxy-2-naphthoyl-CoA hydrolase: RHAL1_00563.
  Demethylmenaquinol => Menaquinol. Demethylmenaquinol + S-Adenosyl-L-methionine <=> Menaquinol + S-Adenosyl-L-homocysteine (R09736, EC 2.1.1.163). Catalysed by demethylmenaquinone methyltransferase / 2-methoxy-6-polyprenyl-1,4-benzoquinol methylase: ubiE_2.
  Coproporphyrin III => Fe-coproporphyrin III. Fe-coproporphyrin III + 2 H+ <=> Coproporphyrin III + Fe2+ (R11329, EC 4.99.1.9). Catalysed by protoporphyrin/coproporphyrin ferrochelatase: hemH.
  D-Fructose 6-phosphate => D-Mannose 6-phosphate. D-Mannose 6-phosphate <=> D-Fructose 6-phosphate (R00772, EC 5.3.1.8). Catalysed by mannose-6-phosphate isomerase: RHAL1_00612.
  Glycine => 5-Aminolevulinate. Succinyl-CoA + Glycine <=> 5-Aminolevulinate + CoA + CO2 (R00830, EC 2.3.1.37). Catalysed by 5-aminolevulinate synthase: hemA (RHAL1_02861).
  Sirohydrochlorin => Siroheme. Siroheme + 2 H+ <=> Fe2+ + Sirohydrochlorin (R02864, EC 4.99.1.4). Catalysed by uroporphyrin-III C-methyltransferase / precorrin-2 dehydrogenase / sirohydrochlorin ferrochelatase: cysG.
  D-Glucose 1-phosphate => UDP-glucose. UTP + D-Glucose 1-phosphate <=> Diphosphate + UDP-glucose (R00289, EC 2.7.7.9). Catalysed by UTP--glucose-1-phosphate uridylyltransferase: exoN (RHAL1_03599).
  UDP-glucose => UDP-glucuronate. UDP-glucose + H2O + 2 NAD+ <=> UDP-glucuronate + 2 NADH + 2 H+ (R00286, EC 1.1.1.22). Catalysed by UDPglucose 6-dehydrogenase: rkpK (RHAL1_03712).
  L-Gulonate => L-Gulono-1,4-lactone. L-Gulono-1,4-lactone + H2O <=> L-Gulonate (R02933, EC 3.1.1.17). Catalysed by gluconolactonase: RHAL1_02841.
  8-Amino-7-(carboxyamino)nonanoate => Dethiobiotin. 8-Amino-7-(carboxyamino)nonanoate + ATP <=> Dethiobiotin + ADP + Orthophosphate (R12934, EC 6.3.3.3). Catalysed by dethiobiotin synthetase: bioD.
  Chorismate => 4-Amino-4-deoxychorismate. Chorismate + L-Glutamine <=> 4-Amino-4-deoxychorismate + L-Glutamate (R01716, EC 2.6.1.85). Catalysed by para-aminobenzoate synthetase component II: pabA_1 (RHAL1_00980); para-aminobenzoate synthetase component I: RHAL1_00981.
  Heme => Heme O. Heme + H2O + trans,trans-Farnesyl diphosphate <=> Heme O + Diphosphate (R07411, EC 2.5.1.141). Catalysed by heme o synthase: ctaB (RHAL1_01107).
  Heme O => Heme A. Heme O + H2O + 2 Acceptor <=> Heme A + 2 Reduced acceptor (R07412, EC 1.17.99.9). Catalysed by heme a synthase: ctaA (RHAL1_01872).
  GTP => 7,8-Dihydroneopterin 3'-triphosphate. GTP + H2O <=> 7,8-Dihydroneopterin 3'-triphosphate + Formate (R00424, EC 3.5.4.16). Catalysed by GTP cyclohydrolase IA: folE (RHAL1_01459).
  7,8-Dihydroneopterin 3'-triphosphate => 6-Pyruvoyltetrahydropterin. 7,8-Dihydroneopterin 3'-triphosphate <=> 6-Pyruvoyltetrahydropterin + Triphosphate (R04286, EC 4.2.3.12). Catalysed by 6-pyruvoyltetrahydropterin/6-carboxytetrahydropterin synthase: RHAL1_01798.
  4-Methyl-5-(2-phosphooxyethyl)thiazole + 4-Amino-5-hydroxymethyl-2-methylpyrimidine diphosphate => Thiamin monophosphate. 4-Amino-5-hydroxymethyl-2-methylpyrimidine diphosphate + 4-Methyl-5-(2-phosphooxyethyl)thiazole <=> Diphosphate + Thiamin monophosphate (R03223, EC 2.5.1.3). Catalysed by thiamine-phosphate pyrophosphorylase: thiE, RHAL1_04156.
  NAD+ => NADP+. ATP + NAD+ <=> ADP + NADP+ (R00104, EC 2.7.1.23). Catalysed by NAD+ kinase: nadK (RHAL1_01711).
  Dihydrofolate <=> Folate. Dihydrofolate + NAD+ <=> Folate + NADH + H+ (R02235, EC 1.5.1.3). Catalysed by dihydrofolate reductase: dhfrIII.
  Folate => Tetrahydrofolate. Tetrahydrofolate + 2 NAD+ <=> Folate + 2 NADH + 2 H+ (R00937, EC 1.5.1.3). Catalysed by dihydrofolate reductase: dhfrIII.
  Tetrahydrofolate <=> THF-L-glutamate. ATP + Tetrahydrofolate + L-Glutamate <=> ADP + Orthophosphate + THF-L-glutamate (R00942, EC 6.3.2.17). Catalysed by dihydrofolate synthase / folylpolyglutamate synthase: RHAL1_01252.
  Folate => Tetrahydrofolate. Tetrahydrofolate + 2 NADP+ <=> Folate + 2 NADPH + 2 H+ (R00940, EC 1.5.1.3). Catalysed by dihydrofolate reductase: dhfrIII.
  Dihydrofolate <=> Folate. Dihydrofolate + NADP+ <=> Folate + NADPH + H+ (R02236, EC 1.5.1.3). Catalysed by dihydrofolate reductase: dhfrIII.
  UDP-glucuronate <=> UDP-D-galacturonate (R01385, EC 5.1.3.6). Catalysed by UDP-glucuronate 4-epimerase: RHAL1_01400.
  4-Amino-5-hydroxymethyl-2-methylpyrimidine => 4-Amino-2-methyl-5-(phosphooxymethyl)pyrimidine. ATP + 4-Amino-5-hydroxymethyl-2-methylpyrimidine <=> ADP + 4-Amino-2-methyl-5-(phosphooxymethyl)pyrimidine (R03471, EC 2.7.1.49). Catalysed by hydroxymethylpyrimidine/phosphomethylpyrimidine kinase: thiD.
  Enzyme N6-(dihydrolipoyl)lysine <=> Enzyme N6-(lipoyl)lysine. Enzyme N6-(dihydrolipoyl)lysine + NAD+ <=> Enzyme N6-(lipoyl)lysine + NADH + H+ (R07618, EC 1.8.1.4). Catalysed by dihydrolipoyl dehydrogenase: lpd (RHAL1_00181), lpdA (RHAL1_02012).
  L-Methionine => S-Adenosyl-L-methionine. Orthophosphate + Diphosphate + S-Adenosyl-L-methionine <=> ATP + L-Methionine + H2O (R00177, EC 2.5.1.6). Catalysed by S-adenosylmethionine synthetase: metK (RHAL1_01818).
  Nicotinamide => Nicotinate. Nicotinamide + H2O <=> Nicotinate + Ammonia (R01268, EC 3.5.1.19). Catalysed by nicotinamidase/pyrazinamidase: pncA (RHAL1_03319).
  Nicotinate => Nicotinate D-ribonucleotide. Nicotinate D-ribonucleotide + Diphosphate + ADP + Orthophosphate <=> Nicotinate + 5-Phospho-alpha-D-ribose 1-diphosphate + ATP + H2O + H+ (R01724, EC 6.3.4.21). Catalysed by nicotinate phosphoribosyltransferase: pncB (RHAL1_01070).
  Cob(I)alamin => Cobamide coenzyme. ATP + Cob(I)alamin <=> Triphosphate + Cobamide coenzyme (R01492, EC 2.5.1.17). Catalysed by cob(I)alamin adenosyltransferase: RHAL1_00089; cob(I)alamin adenosyltransferase: cobO.
  L-Cysteine => [Enzyme]-S-sulfanylcysteine. [Enzyme]-cysteine + L-Cysteine <=> [Enzyme]-S-sulfanylcysteine + L-Alanine (R07460, EC 2.8.1.7). Catalysed by cysteine desulfurase: nifS (RHAL1_01859).
  Reduced FMN => Dimethylbenzimidazole. Reduced FMN + Oxygen <=> Dimethylbenzimidazole + D-Erythrose 4-phosphate + H2O (R09083, EC 1.13.11.79). Catalysed by 5,6-dimethylbenzimidazole synthase: RHAL1_01665.
  7,8-Dihydrobiopterin => Tetrahydrobiopterin. Tetrahydrobiopterin + NADP+ <=> 7,8-Dihydrobiopterin + NADPH + H+ (R11765, EC 1.5.1.3). Catalysed by dihydrofolate reductase: dhfrIII.
  THF-polyglutamate <=> THF-polyglutamate. ATP + THF-polyglutamate(n) + L-Glutamate <=> ADP + Orthophosphate + THF-polyglutamate(n+1) (R04241, EC 6.3.2.17). Catalysed by dihydrofolate synthase / folylpolyglutamate synthase: RHAL1_01252.

Name of this pathway: Biosynthesis of cofactors - Beijerinckiaceae bacterium RH AL1
KEGG pathway bbar01240

Modules complete in this genome
  Adenine ribonucleotide biosynthesis, IMP => ADP,ATP (M00049)
  Pyrimidine ribonucleotide biosynthesis, UMP => UDP/UTP,CDP/CTP (M00052)
  C1-unit interconversion, prokaryotes (M00140)
  NAD biosynthesis, aspartate => quinolinate => NAD (M00115)
  Glutathione biosynthesis, glutamate => glutathione (M00118)
  Pantothenate biosynthesis, valine/L-aspartate => pantothenate (M00119)
  Coenzyme A biosynthesis, pantothenate => CoA (M00120)
  Biotin biosynthesis, pimeloyl-ACP/CoA => biotin (M00123)
  Lipoic acid biosynthesis, plants and bacteria, octanoyl-ACP => dihydrolipoyl-E2/H (M00881)
  Molybdenum cofactor biosynthesis, GTP => molybdenum cofactor (M00880)
  Thiamine biosynthesis, archaea, AIR (+ NAD+) => TMP/TPP (M00896)
